Purine metabolism in Bifidobacterium animalis
Subsystem of 28025.291 (emmamglass/ProbioticsAndWomensHealth), a genome-scale metabolic model of Bifidobacterium animalis. It holds 65 reactions and 64 genes.
The model file names no subsystems; reactions are grouped by the subsystem or pathway that their identifiers have in BiGG, VMH, KEGG or MetaCyc, so a group may be only a fragment of its pathway.
The model names genes by KEGG entries, such as bla:BLA_1002. These are probably homologs, not this organism's own genes.

1. 3.6.4.9-RXN, EC 3.6.1.15, 3.6.1.3, 3.6.1.5
   H2O + ATP => Phosphate + ADP + H+  (cytosol)
   Genes: bla:BLA_1002 or cmq:B840_02390 or bhk:B4U37_01365 or bla:BLA_0675 or cfm:BJL90_02685

2. 2'-Deoxyinosine-5'-triphosphate pyrophosphohydrolase, EC 3.6.1.-, 3.6.1.19
   dITP + H2O => dIMP + PPi + 2 H+  (cytosol)
   Genes: cst:CLOST_0588 or bla:BLA_0275

3. GTP diphosphohydrolase (diphosphate-forming), EC 3.6.1.19, 3.6.1.8
   H2O + GTP => GMP + PPi + 2 H+  (cytosol)
   Genes: cst:CLOST_0588 or bla:BLA_0275

4. Guanylate Kinase, EC 2.7.4.8
   ATP + H+ + GMP <=> ADP + GDP  (cytosol)
   Genes: bla:BLA_1156

5. 5'-AMP nucleotidase, EC 3.1.3.5
   H2O + GMP <=> Phosphate + Guanosine  (cytosol)
   Genes: bla:BLA_0440

6. Guanosine ribohydrolase, EC 3.2.2.1
   Guanosine + H2O <=> Guanine + beta-D-Ribofuranose  (cytosol)
   Genes: blc:Balac_1244 or bla:BLA_0639 or bla:BLA_0696

7. Diphosphate 5-Phospho-Alpha-D-Ribosyltransferase, EC 2.4.2.22, 2.4.2.7, 2.4.2.8
   PRPP + Guanine => PPi + H+ + GMP  (cytosol)
   Genes: bla:BLA_1339 or syf:Synpcc7942_2454 or bla:BLA_0473 or bla:BLA_1460

8. Inosinase, EC 3.2.2.1, 3.2.2.2
   Inosine + H2O <=> HYXN + beta-D-Ribofuranose  (cytosol)
   Genes: blc:Balac_1244 or bla:BLA_0639 or bla:BLA_0696

9. Hypoxanthine Phosphoribosyltransferase, EC 2.4.2.8
   PRPP + HYXN => PPi + H+ + IMP  (cytosol)
   Genes: bla:BLA_0473

10. IMP dehydrogenase, EC 1.1.1.205
   H2O + NAD + IMP <=> NADH + H+ + XMP  (cytosol)
   Genes: bla:BLA_1291 or bla:BLA_1059

11. Gmp Synthetase, EC 6.3.4.1, 6.3.5.2
   ATP + NH3 + XMP => PPi + AMP + 3 H+ + GMP  (cytosol)
   Genes: bsca:BBSC_2170 or bla:BLA_1482

12. GMP synthase, EC 6.3.5.2
   H2O + ATP + L-Glutamine + XMP => PPi + AMP + L-Glutamate + 3 H+ + GMP  (cytosol)
   Genes: bsca:BBSC_2170 or bla:BLA_1482

13. Xanthosine 5'-Phosphate Phosphohydrolase, EC 3.1.3.5
   H2O + XMP => Phosphate + Xanthosine  (cytosol)
   Genes: bla:BLA_0440

14. RXN0-363, EC 3.2.2.1, 3.2.2.8
   Xanthosine + H2O <=> XAN + D-Ribose  (cytosol)
   Genes: blc:Balac_1244 or bla:BLA_0639 or bla:BLA_0696

15. Xmp:Pyrophosphate Phosphoribosyltransferase, EC 2.4.2.22, 2.4.2.8
   PRPP + XAN => PPi + H+ + XMP  (cytosol)
   Genes: bla:BLA_0473 or bla:BLA_1460

16. Xanthine Dehydrogenase, EC 1.1.1.204, 1.17.1.4
   H2O + NAD + XAN <=> NADH + H+ + Urate  (cytosol)

17. Urate,Nadh:Oxygen Oxidoreductase (5-Hydroxyisourate Forming), EC 1.14.13.113
   Urate + NADH + O2 + H+ => 5-Hydroxyisourate + H2O + NAD  (cytosol)
   Genes: kgy:EHF36_08190

18. ADENYLOSUCCINATE-SYNTHASE-RXN, EC 6.3.4.4
   GTP + L-Aspartate + IMP => Phosphate + GDP + 2 H+ + Adenylosuccinate  (cytosol)
   Genes: bla:BLA_0120

19. 6-N-(1,2-dicarboxyethyl)AMP AMP-lyase, EC 4.3.2.2
   Adenylosuccinate <=> AMP + Fumarate  (cytosol)
   Genes: bla:BLA_1172

20. 6-N-(1,2-Dicarboxyethyl)Amp Amp-Lyase, EC 4.3.2.2
   SAICAR <=> Fumarate + AICAR  (cytosol)
   Genes: bla:BLA_1172

21. 10-Formyltetrahydrofolate:5'-phosphoribosyl-5-amino-4-, EC 2.1.2.3
   10-Formyltetrahydrofolate + AICAR <=> Tetrahydrofolate + FAICAR  (cytosol)
   Genes: bla:BLA_1335

22. Phosphoribosylglycinamide Formyltransferase, EC 2.1.2.2
   10-Formyltetrahydrofolate + GAR <=> H+ + Tetrahydrofolate + N-Formyl-GAR  (cytosol)
   Genes: bla:BLA_1142

23. Phosphoribosylformylglycinamidine Synthase, EC 6.3.5.3
   H2O + ATP + L-Glutamine + N-Formyl-GAR => ADP + Phosphate + L-Glutamate + H+ + 5'-Phosphoribosylformylglycinamidine  (cytosol)
   Genes: bla:BLA_1140

24. Phosphoribosylformylglycinamidine Cyclo-Ligase, EC 6.3.3.1
   5'-Phosphoribosylformylglycinamidine + ATP <=> AIR + ADP + Phosphate + H+  (cytosol)
   Genes: bla:BLA_1127

25. 5-Amino-1-(5-Phospho-D-Ribosyl)Imidazole:Carbon-Dioxide Ligase (Adp-Forming), EC 6.3.4.18
   ATP + H2CO3 + AIR => 5-phosphoribosyl-5-carboxyaminoimidazole + ADP + Phosphate + 2 H+  (cytosol)
   Genes: bla:BLA_1122

26. IMP 1,2-hydrolase (decyclizing), EC 2.1.2.3, 3.5.4.10
   FAICAR => IMP + H2O  (cytosol)
   Genes: bla:BLA_1335

27. 5'-AMP nucleotidase, EC 3.1.3.5, 3.1.3.99
   H2O + IMP <=> Phosphate + Inosine  (cytosol)
   Genes: bla:BLA_0440

28. Adenosine Deaminase, EC 3.5.4.4
   H2O + H+ + Adenosine <=> NH3 + Inosine  (cytosol)
   Genes: bla:BLA_1473

29. N-Ribosyladenine Ribohydrolase, EC 3.2.2.1, 3.2.2.7
   Adenosine + H2O <=> Adenine + beta-D-Ribofuranose  (cytosol)
   Genes: blc:Balac_1244 or bla:BLA_0639 or bla:BLA_0696

30. ADENPRIBOSYLTRAN-RXN, EC 2.4.2.7, 2.4.2.8
   PRPP + Adenine => PPi + AMP + H+  (cytosol)
   Genes: bla:BLA_1339 or syf:Synpcc7942_2454 or bla:BLA_0473

31. Amp Phosphoribohydrolase, EC 3.2.2.4
   H2O + AMP <=> alpha-D-Ribose 5-phosphate + Adenine  (cytosol)
   Genes: ege:EM595_2836

32. Inosine 5'-triphosphate pyrophosphohydrolase, EC 3.6.1.-, 3.6.1.19, 3.6.1.8
   ITP + H2O => PPi + 2 H+ + IMP  (cytosol)
   Genes: cst:CLOST_0588 or bla:BLA_0275

33. APS:ATP adenylyltransferase, EC 2.7.7.53
   APS + ATP => AppppA + Sulfate + H+  (cytosol)
   Genes: satk:SA2016_0839

34. P1,P4-Bis(5'-Adenosyl)-Tetraphosphate Adenylohydrolase, EC 3.6.1.17, 3.6.1.61
   H2O + AppppA <=> ATP + AMP + H+  (cytosol)
   Genes: pas:Pars_2202 or ttn:TTX_1445

35. ADP:ATP adenylyltransferase, EC 2.7.7.53
   ATP + ADP => Phosphate + H+ + AppppA  (cytosol)
   Genes: satk:SA2016_0839

36. 2'-Deoxyguanosine 5'-diphosphate:oxidized-thioredoxin, EC 1.17.4.1
   GDP + trdrd <=> dGDP + H2O + trdox  (cytosol)
   Genes: pzi:CWO85_01355 or bla:BLA_0311 or mtp:Mthe_1314 or bla:BLA_0310

37. dATP:pyruvate O2-phosphotransferase, EC 2.7.1.40
   Phosphoenolpyruvate + H+ + dGDP <=> Pyruvate + dGTP  (cytosol)
   Genes: bbb:BIF_00125

38. GTP:pyruvate 2-O-phosphotransferase, EC 2.7.1.40
   GDP + Phosphoenolpyruvate + H+ <=> Pyruvate + GTP  (cytosol)
   Genes: bbb:BIF_00125

39. dATP:pyruvate 2-O-phosphotransferase, EC 2.7.1.40
   Phosphoenolpyruvate + H+ + dADP <=> dATP + Pyruvate  (cytosol)
   Genes: bbb:BIF_00125

40. 2'-Deoxyguanosine 5'-triphosphate diphosphohydrolase, EC 3.6.1.-, 3.6.1.19
   dGTP + H2O => dGMP + PPi + 2 H+  (cytosol)
   Genes: cst:CLOST_0588 or bla:BLA_0275

41. Dgmp Phosphotransferase, EC 2.7.4.12, 2.7.4.8
   ATP + H+ + dGMP <=> ADP + dGDP  (cytosol)
   Genes: bla:BLA_1156

42. 2'-Deoxyguanosine 5'-monophosphate phosphohydrolase, EC 3.1.3.5
   H2O + dGMP => Deoxyguanosine + Phosphate  (cytosol)
   Genes: bla:BLA_0440

43. 2'-Deoxyadenosine 5'-diphosphate:oxidized-thioredoxin, EC 1.17.4.1
   ADP + trdrd <=> dADP + H2O + trdox  (cytosol)
   Genes: pzi:CWO85_01355 or bla:BLA_0311 or mtp:Mthe_1314 or bla:BLA_0310

44. Atp:Damp Phosphotransferase, EC 2.7.4.11, 2.7.4.3
   ATP + H+ + dAMP <=> ADP + dADP  (cytosol)
   Genes: bla:BLA_0383

45. Sulfate Adenylyltransferase, EC 2.7.7.4
   PPi + APS => ATP + Sulfate  (cytosol)
   Genes: gdj:Gdia_3126 or rpe:RPE_1761 or rpc:RPC_4017 or gak:X907_0578 or aol:S58_11700 or pmob:HG718_01310

46. Adenylylsulfate Kinase, EC 2.7.1.25
   ATP + APS <=> 3-phosphoadenylylsulfate + ADP + H+  (cytosol)
   Genes: gdj:Gdia_3126 or rpe:RPE_1761 or rpc:RPC_4017 or gak:X907_0578 or aol:S58_11700 or pmob:HG718_01310

47. Adenylate Cyclase, Nucleus, EC 4.6.1.1
   ATP => cAMP + PPi + H+  (cytosol)
   Genes: arp:NIES39_E02730 or moc:BB934_28650 or mmic:RN08_1798 or aba:Acid345_2395 or lfs:HFV01_24045 or same:SAMCFNEI73_pA0217 or sok:D0B54_19505

48. Adenosine 3',5'-Phosphate 5'-Nucleotidohydrolase, Nucleus, EC 3.1.4.17, 3.1.4.53
   H2O + cAMP => AMP + H+  (cytosol)
   Genes: fsy:FsymDg_3445

49. Guanylate Cyclase, Nucleus, EC 4.6.1.1, 4.6.1.2
   GTP => cGMP + PPi + H+  (cytosol)
   Genes: arp:NIES39_E02730 or moc:BB934_28650 or mmic:RN08_1798 or aba:Acid345_2395 or lfs:HFV01_24045 or same:SAMCFNEI73_pA0217 or sok:D0B54_19505

50. Adp-Ribose Pyrophosphatase, EC 3.6.1.-, 3.6.1.13, 3.6.1.21
   ADPribose + H2O => AMP + 2 H+ + ribose-5-phosphate  (cytosol)
   Genes: bla:BLA_1493 or ssyi:EKG83_40780 or bcho:BcFMB_07845

51. P1,P4-Bis(5'-nucleosyl)-tetraphosphate nucleotidohydrolase, EC 3.6.1.17
   XppppX + H2O => H+ + XMP + XTP  (cytosol)
   Genes: pas:Pars_2202 or ttn:TTX_1445

52. XTP pyrophosphohydrolase, EC 3.6.1.-, 3.6.1.19, 3.6.1.66
   XTP + H2O => XMP + PPi + 2 H+  (cytosol)
   Genes: cst:CLOST_0588 or bla:BLA_0275

53. Bis(5'-Nucleosyl)-Tetraphosphatase (Asymmetrical), EC 3.6.1.17
   GppppG + H2O => GTP + H+ + GMP  (cytosol)
   Genes: pas:Pars_2202 or ttn:TTX_1445

54. Gtp Diphosphokinase, EC 2.7.6.5
   ATP + GTP <=> Guanosine 5'-triphosphate,3'-diphosphate + AMP + 2 H+  (cytosol)
   Genes: bbc:BLC1_1078 or blc:Balac_1091

55. Guanosine-5'-Triphosphate,3'-Diphosphate Pyrophosphatase, EC 3.6.1.11, 3.6.1.40
   H2O + Guanosine 5'-triphosphate,3'-diphosphate => Guanosine 3',5'-bis(diphosphate) + Phosphate + H+  (cytosol)
   Genes: gva:HMPREF0424_0667 or bla:BLA_1033

56. Guanosine-3',5'-bis(diphosphate) 3'-pyrophosphohydrolase, EC 3.1.7.2
   H2O + Guanosine 3',5'-bis(diphosphate) => PPi + GDP  (cytosol)
   Genes: blc:Balac_1091

57. Phosphoribosylaminoimidazole-Succinocarboxamide Synthetase, EC 6.3.2.6
   5'-Phosphoribosyl-4-carboxy-5-aminoimidazole + ATP + L-Aspartate => SAICAR + ADP + Phosphate + 2 H+  (cytosol)
   Genes: bla:BLA_1141

58. 1-(5'-Phosphoribosyl)-5-Amino-4-Imidazolecarboxamide:Pyrophosphate Phosphoribosyltransferase, EC 2.4.2.7
   5-Amino-4-imidazolecarboxyamide + PRPP => AICAR + PPi + H+  (cytosol)
   Genes: bla:BLA_1339 or syf:Synpcc7942_2454

59. 5-carboxyamino-1-(5-phospho-D-ribosyl)imidazole carboxymutase, EC 5.4.99.18
   5'-Phosphoribosyl-4-carboxy-5-aminoimidazole => 5-phosphoribosyl-5-carboxyaminoimidazole + H+  (cytosol)
   Genes: bla:BLA_1121

60. Glutamine Ribosylpyrophosphate 5-Phosphate Amidotransferase, EC 2.4.2.14
   H2O + L-Glutamine + PRPP => PPi + L-Glutamate + H+ + 5-Phosphoribosylamine  (cytosol)
   Genes: bla:BLA_1128

61. Phosphoribosylglycinamide Synthetase, EC 6.3.4.13
   5-Phosphoribosylamine + ATP + Glycine => ADP + Phosphate + H+ + GAR  (cytosol)
   Genes: bla:BLA_1126

62. 5'-Nucleotidase, EC 3.1.3.5
   H2O + AMP => Phosphate + Adenosine  (cytosol)
   Genes: bla:BLA_0440

63. 2'-Deoxyadenosine 5'-monophosphate phosphohydrolase, EC 3.1.3.5
   dAMP + H2O => Deoxyadenosine + Phosphate  (cytosol)
   Genes: bla:BLA_0440

64. Deoxyadenosine Aminohydrolase, EC 3.5.4.4
   H2O + H+ + Deoxyadenosine <=> Deoxyinosine + NH3  (cytosol)
   Genes: bla:BLA_1473

65. Adenylokinase, EC 2.7.4.3
   ATP + AMP + H+ <=> 2 ADP  (cytosol)
   Genes: bla:BLA_0383